One subsystem of SRR9220250.asm1 (Gibbons-Lab/2021_microbiome_course_data), a genome-scale metabolic model of an organism or community that the file does not name: 3 reactions.
The model file names no subsystems; reactions are grouped by the subsystem or pathway that their identifiers have in BiGG, VMH, KEGG or MetaCyc, so a group may be only a fragment of its pathway.

1. FMN dependent monooxygenase  hexanesulfonate
   Flavin mononucleotide reduced C17H21N4O9P + Hexanesulfonate + O2 → FMN C17H19N4O9P + H2O + H+ + Hexanal + Sulfite  (cytosol)
   MetaNetX MNXR99490

2. Sulfite reductase  NADPH2, EC 1.8.1.2
   3 H2O + Hydrogen sulfide + 3 NADP+ ⇌ 5 H+ + 3 NADPH + Sulfite  (cytosol)
   Rhea 13801, 13802; KEGG R00858; MetaNetX MNXR104650

3. FMN dependent monooxygenase  taurine
   Flavin mononucleotide reduced C17H21N4O9P + O2 + Taurine → Aminoacetaldehyde C2H5NO + FMN C17H19N4O9P + H2O + H+ + Sulfite  (cytosol)
   MetaNetX MNXR99492

Subsystem: Phosphate and sulfur